Photosynthesis/respiration in Synechococcus elongatus PCC 7942 = FACHB-805
Subsystem of syneco_glucose_bofdat (SBGlab/GEM-Synechococcus-elongatus-PCC-7942-iMS837), a genome-scale metabolic model of Synechococcus elongatus PCC 7942 = FACHB-805. It holds 39 reactions and 103 genes.
The model file names no subsystems; reactions are grouped by the subsystem or pathway that their identifiers have in BiGG, VMH, KEGG or MetaCyc, so a group may be only a fragment of its pathway.

- H+ + HCO3- ⇌ CO2 + H2O in the carboxysome. Carbonic anhydrase, encoded by Synpcc7942_1447 or Synpcc7942_1388 or Synpcc7942_B2619 or Synpcc7942_1423.
- 3 ADP [cytosol] + 13 H+ [thylakoid lumen] + 3 Orthophosphate [cytosol] ⇌ 3 ATP [cytosol] + 3 H2O [cytosol] + 10 H+ [cytosol]. ATP synthase (thylakoid membrane), encoded by Synpcc7942_0330 and Synpcc7942_0331 and Synpcc7942_0332 and Synpcc7942_0333 and Synpcc7942_0334 and Synpcc7942_0335 and Synpcc7942_0336 and Synpcc7942_0337 and Synpcc7942_2315 and Synpcc7942_2316.
- 0.99 Oxidized ferredoxin [cytosol] + 0.01 Oxygen [cytosol] + PSI reaction center P700, excited [thylakoid membrane] + Reduced plastocyanin [thylakoid lumen] → 0.99 Reduced ferredoxin [cytosol] + 0.01 O2- [cytosol] + PSI reaction center P700 [thylakoid membrane] + Oxidized plastocyanin [thylakoid lumen]. Photosystem I, encoded by Synpcc7942_0407 and Synpcc7942_0535 and Synpcc7942_0654 and Synpcc7942_0920 and Synpcc7942_1002 and Synpcc7942_1249 and Synpcc7942_1250 and Synpcc7942_1322 and Synpcc7942_1912a and Synpcc7942_2048 and Synpcc7942_2049 and Synpcc7942_2321 and Synpcc7942_2342 and Synpcc7942_2343 and Synpcc7942_2513.
- 2 Reduced ferredoxin + 2 H+ + Thioredoxin disulfide → 2 Oxidized ferredoxin + Thioredoxin in the cytosol. Thioredoxin:ferredoxin reductase, encoded by Synpcc7942_1131 and Synpcc7942_1734.
- Photosystem I excited chlorophyll A, Qy band (long wavelength) [cytosol] + PSI reaction center P700 [thylakoid membrane] → Chlorophyll a [cytosol] + PSI reaction center P700, excited [thylakoid membrane]. Photosystem I charge separation, encoded by Synpcc7942_0407 and Synpcc7942_0535 and Synpcc7942_0654 and Synpcc7942_0920 and Synpcc7942_1002 and Synpcc7942_1249 and Synpcc7942_1250 and Synpcc7942_1322 and Synpcc7942_1912a and Synpcc7942_2048 and Synpcc7942_2049 and Synpcc7942_2321 and Synpcc7942_2342 and Synpcc7942_2343 and Synpcc7942_2513.
- 0.092 beta-Carotene [cytosol] + 0.9 Chlorophyll a [cytosol] + photon (400nm-420nm) [extracellular space] + 0.008 Zeaxanthin [cytosol] → 0.092 Excited beta-carotene [cytosol] + 0.9 Excited chlorophyll A, Soret band (short wavelength) [cytosol] + 0.008 Zeaxanthin (excited) [cytosol]. Photon absorption (400nm-420nm), no gene assigned.
- Excited beta-carotene + 0.75 Chlorophyll a → beta-Carotene + 0.75 Photosystem I excited chlorophyll A, Qy band (long wavelength) + 0.25 Photon energy loss (heat/fluorescence) in the cytosol. Energy transfer (Beta carotene to ChlA Qy), no gene assigned.
- 0.138 beta-Carotene [cytosol] + 0.85 Chlorophyll a [cytosol] + photon (420nm-440nm) [extracellular space] + 0.012 Zeaxanthin [cytosol] → 0.138 Excited beta-carotene [cytosol] + 0.85 Excited chlorophyll A, Soret band (short wavelength) [cytosol] + 0.012 Zeaxanthin (excited) [cytosol]. Photon absorption (420nm-440nm), no gene assigned.
- Excited chlorophyll A, Soret band (short wavelength) → 0.315 Photosystem I excited chlorophyll A, Qy band (long wavelength) + 0.035 Photosystem II excited chlorophyll A, Qy band (long wavelength) + 0.65 Chlorophyll a + 0.65 Photon energy loss (heat/fluorescence) in the cytosol. Energy transfer (ChlA Soret to ChlA Qy), no gene assigned.
- Photosystem II excited chlorophyll A, Qy band (long wavelength) [cytosol] + PSII reaction center P680 [thylakoid membrane] → Chlorophyll a [cytosol] + PSII reaction center P680, excited [thylakoid membrane]. Photosystem II charge separation, encoded by (Synpcc7942_0224 and Synpcc7942_0225 and Synpcc7942_0294 and Synpcc7942_0343 and Synpcc7942_0424 and Synpcc7942_0456 and Synpcc7942_0655 and Synpcc7942_0656 and Synpcc7942_0696 and Synpcc7942_0697 and Synpcc7942_0699 and Synpcc7942_0893 and Synpcc7942_1038 and Synpcc7942_1174 and Synpcc7942_1175 and Synpcc7942_1176 and Synpcc7942_1177 and Synpcc7942_1637 and Synpcc7942_1678 and Synpcc7942_1679 and Synpcc7942_1705 and Synpcc7942_1882 and Synpcc7942_1962 and Synpcc7942_2016 and Synpcc7942_2245 and Synpcc7942_2478 and Synpcc7942_2010) or (Synpcc7942_0224 and Synpcc7942_0225 and Synpcc7942_0294 and Synpcc7942_0343 and Synpcc7942_0424 and Synpcc7942_0456 and Synpcc7942_0655 and Synpcc7942_0656 and Synpcc7942_0696 and Synpcc7942_0697 and Synpcc7942_0699 and Synpcc7942_1038 and Synpcc7942_1174 and Synpcc7942_1175 and Synpcc7942_1176 and Synpcc7942_1177 and Synpcc7942_1389 and Synpcc7942_1637 and Synpcc7942_1678 and Synpcc7942_1679 and Synpcc7942_1705 and Synpcc7942_1882 and Synpcc7942_1962 and Synpcc7942_2016 and Synpcc7942_2245 and Synpcc7942_2478 and Synpcc7942_2010).
- 0.276 beta-Carotene [cytosol] + 0.7 Chlorophyll a [cytosol] + photon (440nm-460nm) [extracellular space] + 0.024 Zeaxanthin [cytosol] → 0.276 Excited beta-carotene [cytosol] + 0.7 Excited chlorophyll A, Soret band (short wavelength) [cytosol] + 0.024 Zeaxanthin (excited) [cytosol]. Photon absorption (440nm-460nm), no gene assigned.
- Zeaxanthin (excited) → Photon energy loss (heat/fluorescence) + Zeaxanthin in the cytosol. Pigment de-excitation (xanthophylls), no gene assigned.
- 0.92 beta-Carotene [cytosol] + photon (460nm-480nm) [extracellular space] + 0.08 Zeaxanthin [cytosol] → 0.92 Excited beta-carotene [cytosol] + 0.08 Zeaxanthin (excited) [cytosol]. Photon absorption (460nm-480nm), no gene assigned.
- 0.92 beta-Carotene [cytosol] + photon (480nm-500nm) [extracellular space] + 0.08 Zeaxanthin [cytosol] → 0.92 Excited beta-carotene [cytosol] + 0.08 Zeaxanthin (excited) [cytosol]. Photon absorption (480-500nm), no gene assigned.
- 0.92 beta-Carotene [cytosol] + photon (500nm-520nm) [extracellular space] + 0.08 Zeaxanthin [cytosol] → 0.92 Excited beta-carotene [cytosol] + 0.08 Zeaxanthin (excited) [cytosol]. Photon absorption (500nm-520nm), no gene assigned.
- Chlorophyll a [cytosol] + photon (680nm-700nm) [extracellular space] → 0.9 Photosystem I excited chlorophyll A, Qy band (long wavelength) [cytosol] + 0.1 Photosystem II excited chlorophyll A, Qy band (long wavelength) [cytosol]. Photon absorption (680-700nm), no gene assigned.
- Photosystem II excited chlorophyll A, Qy band (long wavelength) → 0.9 Photosystem I excited chlorophyll A, Qy band (long wavelength) + 0.1 Chlorophyll a + 0.1 Photon energy loss (heat/fluorescence) in the cytosol. State transition energy transfer (PSII ChlA Qy to PSI ChlA Qy), no gene assigned.
- Excited allocyanobilin (phycobilisome core) + 0.9 Chlorophyll a → Allocyanobilin (phycobilisome core) + 0.9 Photosystem I excited chlorophyll A, Qy band (long wavelength) + 0.1 Photon energy loss (heat/fluorescence) in the cytosol. State transition energy transfer (Allophycocyanin to PSI ChlA Qy), encoded by Synpcc7942_0240.
- Allocyanobilin (phycobilisome core) + Excited phycocyanin → Excited allocyanobilin (phycobilisome core) + (3Z)-Phycocyanobilin in the cytosol. Energy transfer (Phycocyanin to allophycocyanin), encoded by Synpcc7942_0325 and Synpcc7942_0326 and Synpcc7942_0327 and Synpcc7942_0328 and Synpcc7942_1047 and Synpcc7942_1048 and Synpcc7942_1052 and Synpcc7942_1053 and Synpcc7942_1055 and Synpcc7942_1049 and Synpcc7942_1050 and Synpcc7942_2030 and Synpcc7942_1051.
- Excited allocyanobilin (phycobilisome core) + 0.95 Chlorophyll a → Allocyanobilin (phycobilisome core) + 0.95 Photosystem II excited chlorophyll A, Qy band (long wavelength) + 0.05 Photon energy loss (heat/fluorescence) in the cytosol. Energy transfer (Allophycocyanin to PSII ChlA Qy), no gene assigned.
- photon (520nm-540nm) [extracellular space] + (3Z)-Phycocyanobilin [cytosol] → Excited phycocyanin [cytosol]. Photon absorption (520nm-540nm), no gene assigned.
- photon (540nm-560nm) [extracellular space] + (3Z)-Phycocyanobilin [cytosol] → Excited phycocyanin [cytosol]. Photon absorption (540nm-560nm), no gene assigned.
- photon (560nm-580nm) [extracellular space] + (3Z)-Phycocyanobilin [cytosol] → Excited phycocyanin [cytosol]. Photon absorption (560nm-580nm), no gene assigned.
- photon (580nm-600nm) [extracellular space] + (3Z)-Phycocyanobilin [cytosol] → Excited phycocyanin [cytosol]. Photon absorption (580-600nm), no gene assigned.
- photon (600nm-620nm) [extracellular space] + (3Z)-Phycocyanobilin [cytosol] → Excited phycocyanin [cytosol]. Photon absorption (600nm-620nm), no gene assigned.
- photon (620nm-640nm) [extracellular space] + (3Z)-Phycocyanobilin [cytosol] → Excited phycocyanin [cytosol]. Photon absorption (620nm-640nm), no gene assigned.
- photon (640nm-660nm) [extracellular space] + (3Z)-Phycocyanobilin [cytosol] → Excited phycocyanin [cytosol]. Photon absorption (640nm-660nm), no gene assigned.
- photon (660nm-680nm) [extracellular space] + (3Z)-Phycocyanobilin [cytosol] → Excited phycocyanin [cytosol]. Photon absorption (660nm-680nm), no gene assigned.
- 2 H2O [thylakoid lumen] + 3.9996 H+ [cytosol] + 4 PSII reaction center P680, excited [thylakoid membrane] + 1.9998 Plastoquinone-9 [thylakoid membrane] + 0.0004 PSII D1 protein [thylakoid membrane] → 4 H+ [thylakoid lumen] + Oxygen [thylakoid lumen] + 4 PSII reaction center P680 [thylakoid membrane] + 1.9998 Plastoquinol-9 [thylakoid membrane] + 0.0004 Damaged PSII D1 protein [thylakoid membrane]. Photosystem II, encoded by (Synpcc7942_0224 and Synpcc7942_0225 and Synpcc7942_0294 and Synpcc7942_0343 and Synpcc7942_0424 and Synpcc7942_0456 and Synpcc7942_0655 and Synpcc7942_0656 and Synpcc7942_0696 and Synpcc7942_0697 and Synpcc7942_0699 and Synpcc7942_0893 and Synpcc7942_1038 and Synpcc7942_1174 and Synpcc7942_1175 and Synpcc7942_1176 and Synpcc7942_1177 and Synpcc7942_1637 and Synpcc7942_1678 and Synpcc7942_1679 and Synpcc7942_1705 and Synpcc7942_1882 and Synpcc7942_1962 and Synpcc7942_2016 and Synpcc7942_2245 and Synpcc7942_2478 and Synpcc7942_2010) or (Synpcc7942_0224 and Synpcc7942_0225 and Synpcc7942_0294 and Synpcc7942_0343 and Synpcc7942_0424 and Synpcc7942_0456 and Synpcc7942_0655 and Synpcc7942_0656 and Synpcc7942_0696 and Synpcc7942_0697 and Synpcc7942_0699 and Synpcc7942_1038 and Synpcc7942_1174 and Synpcc7942_1175 and Synpcc7942_1176 and Synpcc7942_1177 and Synpcc7942_1389 and Synpcc7942_1637 and Synpcc7942_1678 and Synpcc7942_1679 and Synpcc7942_1705 and Synpcc7942_1882 and Synpcc7942_1962 and Synpcc7942_2016 and Synpcc7942_2245 and Synpcc7942_2478 and Synpcc7942_2010).
- Plastoquinone-9 [thylakoid membrane] + Succinate [cytosol] ⇌ Fumarate [cytosol] + Plastoquinol-9 [thylakoid membrane]. Succinate dehydrogenase (plastoquinone utilizing, thylakoid membrane localized), encoded by Synpcc7942_0314 and Synpcc7942_0641 and Synpcc7942_1533.
- 4 H+ [cytosol] + Oxygen [cytosol] + 2 Plastoquinol-9 [thylakoid membrane] → 2 H2O [cytosol] + 4 H+ [thylakoid lumen] + 2 Plastoquinone-9 [thylakoid membrane]. Cytochrome bd oxidase (plastoquinone utilizing, non-proton translocating), encoded by Synpcc7942_1766 and Synpcc7942_1767.
- H+ [cytosol] + NADH [cytosol] + Plastoquinone-9 [thylakoid membrane] → NAD+ [cytosol] + Plastoquinol-9 [thylakoid membrane]. NADH:plastoquinone reductase (non-electrogenic), encoded by Synpcc7942_0198 or Synpcc7942_0101.
- 2 H+ [cytosol] + 2 Oxidized plastocyanin [thylakoid lumen] + Plastoquinol-9 [thylakoid membrane] → 4 H+ [thylakoid lumen] + 2 Reduced plastocyanin [thylakoid lumen] + Plastoquinone-9 [thylakoid membrane]. Cytb6f complex, encoded by Synpcc7942_1231 and Synpcc7942_2331 and Synpcc7942_1232 and Synpcc7942_2332 and Synpcc7942_1088 and Synpcc7942_1479 and (Synpcc7942_0239 or Synpcc7942_1630 or Synpcc7942_2542) and Synpcc7942_0113 and Synpcc7942_2426 and Synpcc7942_0475 and Synpcc7942_1053 and Synpcc7942_1048 and Synpcc7942_1052 and Synpcc7942_1047 and Synpcc7942_1049 and Synpcc7942_1050 and Synpcc7942_1051 and Synpcc7942_1054 and Synpcc7942_1055 and Synpcc7942_2030 and Synpcc7942_0327 and Synpcc7942_0326 and Synpcc7942_0325 and Synpcc7942_0328 and Synpcc7942_2158 and Synpcc7942_0322 and Synpcc7942_0323 and Synpcc7942_1478 and Synpcc7942_0511.
- 7.6 H+ [cytosol] + Oxygen [cytosol] + 4 Reduced plastocyanin [thylakoid lumen] → 2 H2O [cytosol] + 3.6 H+ [thylakoid lumen] + 4 Oxidized plastocyanin [thylakoid lumen]. Cytochrome aa3 oxidase (plastocyanin utilizing, H+/e-:  0.9), encoded by (Synpcc7942_2602 or Synpcc7942_0201) and (Synpcc7942_2603 or Synpcc7942_0202) and Synpcc7942_2604.
- Oxygen [cytosol] + PSI reaction center P700, excited [thylakoid membrane] + Reduced plastocyanin [thylakoid lumen] → O2- [cytosol] + PSI reaction center P700 [thylakoid membrane] + Oxidized plastocyanin [thylakoid lumen]. Photosystem I charge recombination, no gene assigned.
- 360 ATP [cytosol] + 720 GTP [cytosol] + 1080 H2O [cytosol] + Damaged PSII D1 protein [thylakoid membrane] → 360 ADP [cytosol] + 720 GDP [cytosol] + 1080 H+ [cytosol] + 1080 Orthophosphate [cytosol] + PSII D1 protein [thylakoid membrane]. Non-growth associated maintenance: PSII D1 protein repair, no gene assigned.
- PSII reaction center P680, excited + 0.01 PSII D1 protein → PSII reaction center P680 + 0.01 Damaged PSII D1 protein in the thylakoid membrane. Photosystem II charge recombination, no gene assigned.
- 4 H+ [cytosol] + Oxygen [cytosol] + 2 Plastoquinol-9 [cytosolic membrane] → 2 H2O [cytosol] + 4 H+ [periplasm] + 2 Plastoquinone-9 [cytosolic membrane]. Cytochrome bd oxidase (plastoquinone utilizing, non-proton translocating), encoded by Synpcc7942_1766 and Synpcc7942_1767.
- H+ [cytosol] + NADH [cytosol] + Plastoquinone-9 [cytosolic membrane] → NAD+ [cytosol] + Plastoquinol-9 [cytosolic membrane]. NADH:plastoquinone reductase (non-electrogenic), encoded by Synpcc7942_0198 or Synpcc7942_0101.

Genes: Synpcc7942_0407, Synpcc7942_0535, Synpcc7942_0654, Synpcc7942_0920, Synpcc7942_1002, Synpcc7942_1249, Synpcc7942_1250, Synpcc7942_1322, Synpcc7942_1912a, Synpcc7942_2048, Synpcc7942_2049, Synpcc7942_2321, Synpcc7942_2342, Synpcc7942_2343, Synpcc7942_2513, Synpcc7942_1766, Synpcc7942_1767, Synpcc7942_2602, Synpcc7942_0201, Synpcc7942_2603, Synpcc7942_0202, Synpcc7942_2604, Synpcc7942_0314, Synpcc7942_0641, Synpcc7942_1533, Synpcc7942_0198, Synpcc7942_0101, Synpcc7942_1447, Synpcc7942_1388, Synpcc7942_B2619, Synpcc7942_1423, Synpcc7942_1131, Synpcc7942_1734, Synpcc7942_0330, Synpcc7942_0331, Synpcc7942_0332, Synpcc7942_0333, Synpcc7942_0334, Synpcc7942_0335, Synpcc7942_0336, Synpcc7942_0337, Synpcc7942_2315, Synpcc7942_2316, Synpcc7942_0224, Synpcc7942_0225, Synpcc7942_0294, Synpcc7942_0343, Synpcc7942_0424, Synpcc7942_0456, Synpcc7942_0655, Synpcc7942_0656, Synpcc7942_0696, Synpcc7942_0697, Synpcc7942_0699, Synpcc7942_0893, Synpcc7942_1038, Synpcc7942_1174, Synpcc7942_1175, Synpcc7942_1176, Synpcc7942_1177, Synpcc7942_1637, Synpcc7942_1678, Synpcc7942_1679, Synpcc7942_1705, Synpcc7942_1882, Synpcc7942_1962, Synpcc7942_2016, Synpcc7942_2245, Synpcc7942_2478, Synpcc7942_2010, Synpcc7942_1389, Synpcc7942_1231, Synpcc7942_2331, Synpcc7942_1232, Synpcc7942_2332, Synpcc7942_1088, Synpcc7942_1479, Synpcc7942_0239, Synpcc7942_1630, Synpcc7942_2542, Synpcc7942_0113, Synpcc7942_2426, Synpcc7942_0475, Synpcc7942_1053, Synpcc7942_1048, Synpcc7942_1052, Synpcc7942_1047, Synpcc7942_1049, Synpcc7942_1050, Synpcc7942_1051, Synpcc7942_1054, Synpcc7942_1055, Synpcc7942_2030, Synpcc7942_0327, Synpcc7942_0326, Synpcc7942_0325, Synpcc7942_0328, Synpcc7942_2158, Synpcc7942_0322, Synpcc7942_0323, Synpcc7942_1478, Synpcc7942_0511, Synpcc7942_0240